Lactobacillus_delbrueckii_subsp_bulgaricus_ATCC_BAA_365 (opencobra/cobratoolbox): Glycolysis/gluconeogenesis
Organism: Lactobacillus delbrueckii
24 reactions and 23 genes.

1. 6-phospho-beta-glucosidase (6PHBG), EC 3.2.1.86
   Water + Salicin 6-phosphate -> 2-(Hydroxymethyl)phenol + D-Glucose 6-phosphate  (cytosol)
   Genes: 321956.5.peg.228

2. alpha-D-Glucose 6-phosphate ketol-isomerase (G6PI), EC 5.1.3.15, 5.3.1.9
   D-Glucose 6-phosphate <-> beta-D-glucose 6-phosphate  (cytosol)
   Genes: 321956.5.peg.558

3. beta-D-Glucose 6-phosphate ketol-isomerase (G6PI3), EC 5.3.1.9
   beta-D-glucose 6-phosphate <-> D-Fructose 6-phosphate  (cytosol)
   Genes: 321956.5.peg.558

4. phosphofructokinase (PFK), EC 2.7.1.11
   ATP + D-Fructose 6-phosphate -> proton + ADP + D-Fructose 1,6-bisphosphate  (cytosol)
   Genes: 321956.7.peg.1602 or 321956.5.peg.677

5. fructose-bisphosphate aldolase (FBA), EC 4.1.2.13
   D-Fructose 1,6-bisphosphate <-> Glyceraldehyde 3-phosphate + Dihydroxyacetone phosphate  (cytosol)
   Genes: 321956.5.peg.1246

6. triose-phosphate isomerase (TPI), EC 5.3.1.1
   Dihydroxyacetone phosphate <-> Glyceraldehyde 3-phosphate  (cytosol)
   Genes: 321956.5.peg.506

7. glyceraldehyde-3-phosphate dehydrogenase (NADP+) irreversible (D_GLY3PRi)
   Water + Nicotinamide adenine dinucleotide phosphate + Glyceraldehyde 3-phosphate -> 2 proton + Nicotinamide adenine dinucleotide phosphate - reduced + 3-Phospho-D-glycerate  (cytosol)
   Genes: 321956.5.peg.943

8. phosphoglycerate kinase (PGK), EC 2.7.2.3
   ATP + 3-Phospho-D-glycerate <-> ADP + 3-Phospho-D-glyceroyl phosphate  (cytosol)
   Genes: 321956.5.peg.505

9. glyceraldehyde-3-phosphate dehydrogenase (GAPD), EC 1.2.1.12, 1.2.1.59
   hydrogenphosphate + Nicotinamide adenine dinucleotide + Glyceraldehyde 3-phosphate <-> proton + Nicotinamide adenine dinucleotide - reduced + 3-Phospho-D-glyceroyl phosphate  (cytosol)
   Genes: 321956.5.peg.504

10. phosphoglycerate mutase (PGM), EC 5.4.2.1, 5.4.2.11, 5.4.2.12
   D-Glycerate 2-phosphate <-> 3-Phospho-D-glycerate  (cytosol)
   Genes: 321956.5.peg.1390 or 321956.5.peg.1504 or 321956.5.peg.183

11. glucose-6-phosphate isomerase (PGI), EC 5.3.1.9
   D-Glucose 6-phosphate <-> D-Fructose 6-phosphate  (cytosol)
   Genes: 321956.7.peg.624

12. phosphoglucomutase (PGMT), EC 5.4.2.2, 5.4.2.5, 5.4.2.8
   D-Glucose 1-phosphate <-> D-Glucose 6-phosphate  (cytosol)
   Genes: 321956.5.peg.1413

13. Salicin 6 phosphate glucohydrolase (6PHBG2)
   Water + Salicin 6-phosphate -> 2-(Hydroxymethyl)phenol + beta-D-glucose 6-phosphate  (cytosol)
   Genes: 321956.5.peg.228

14. Arbutin 6-phosphate glucohydrolase (AB6PGH), EC 3.2.1.86
   Water + Arbutin 6-phosphate -> D-Glucose 6-phosphate + Hydroquinone  (cytosol)
   Genes: 321956.5.peg.228

15. Arbutin 6-phosphate glucohydrolase (AB6PGH2)
   Water + Arbutin 6-phosphate -> beta-D-glucose 6-phosphate + Hydroquinone  (cytosol)
   Genes: 321956.5.peg.228

16. alcohol dehydrogenase (ethanol) (ALCD2x), EC 1.1.1.1, 1.1.1.71
   Nicotinamide adenine dinucleotide + ethanol <-> proton + acetaldehyde + Nicotinamide adenine dinucleotide - reduced  (cytosol)
   Genes: 321956.5.peg.1372

17. 6-phospho-beta-glucosidase (BGLA1)
   Water + 6-Phospho-beta-D-glucosyl-(1,4)-D-glucose -> D-Glucose 6-phosphate + D-glucose  (cytosol)
   Genes: 321956.5.peg.228

18. hexokinase (D-glucose:ATP) (HEX1), EC 2.7.1.1, 2.7.1.2
   ATP + D-glucose -> proton + D-Glucose 6-phosphate + ADP  (cytosol)
   Genes: 321956.5.peg.86

19. enolase (ENO), EC 4.2.1.11
   D-Glycerate 2-phosphate <-> Water + Phosphoenolpyruvate  (cytosol)
   Genes: 321956.5.peg.1043

20. pyruvate kinase (PYK), EC 2.7.1.40
   proton + ADP + Phosphoenolpyruvate -> ATP + pyruvate  (cytosol)
   Genes: 321956.5.peg.678

21. L-lactate dehydrogenase (LDH_L), EC 1.1.1.27
   Nicotinamide adenine dinucleotide + (S)-lactate <-> proton + Nicotinamide adenine dinucleotide - reduced + pyruvate  (cytosol)
   Genes: 321956.5.peg.67 or 321956.5.peg.87

22. fructose-1-phosphate kinase (FRUK), EC 2.7.1.56
   ATP + D-Fructose 1-phosphate -> proton + ADP + D-Fructose 1,6-bisphosphate  (cytosol)
   Genes: 321956.5.peg.1591

23. pyruvate dehydrogenase (dihydrolipoamide dehydrogenase) (PDHc)
   Nicotinamide adenine dinucleotide + dihydrolipoamide -> proton + Nicotinamide adenine dinucleotide - reduced + lipoamide  (cytosol)
   Genes: 321956.5.peg.622

24. Phosphofructokinase (PFK_2), EC 2.7.1.11, 2.7.1.144, 2.7.1.56
   ATP + D-Tagatose 6-phosphate -> proton + ADP + D-Tagatose 1,6-biphosphate  (cytosol)
   Genes: 321956.5.peg.1412 or 321956.5.peg.1591 or 321956.5.peg.677

Genes: 321956.5.peg.228, 321956.5.peg.1372, 321956.5.peg.943, 321956.5.peg.1043, 321956.5.peg.1246, 321956.5.peg.1591, 321956.5.peg.558, 321956.5.peg.504, 321956.5.peg.86, 321956.5.peg.67, 321956.5.peg.87, 321956.5.peg.622, 321956.7.peg.1602, 321956.5.peg.677, 321956.5.peg.1412, 321956.7.peg.624, 321956.5.peg.505, 321956.5.peg.1390, 321956.5.peg.1504, 321956.5.peg.183, 321956.5.peg.1413, 321956.5.peg.678, 321956.5.peg.506